Pathway: Carotenoid biosynthesis - Staphylococcus aureus subsp. aureus MRSA252 (MRSA)
KEGG pathway sar00906
Organism: Staphylococcus aureus subsp. aureus MRSA252 (MRSA) (Prokaryotes > Bacteria > Bacilli > Staphylococcus)
Projected from a reference pathway through KEGG orthologs, so not all of it need apply to this organism.
Class: Metabolism > Metabolism of terpenoids and polyketides

[Staphyloxanthin biosynthesis, bacteria, farnesyl-PP => staphyloxanthin (module M01038, partly present)]
(1) trans,trans-Farnesyl diphosphate => Presqualene diphosphate. Reaction R00702. No gene is listed for this step.
(2) Presqualene diphosphate => 4,4'-Diapophytoene. Reaction R09793. No gene is listed for this step.
(3) 4,4'-Diapophytoene => 4,4'-Diaponeurosporene. 4,4'-Diapophytoene + 3 FAD <=> 4,4'-Diaponeurosporene + 3 FADH2 (R07653, EC 1.3.8.2). Catalysed by 4,4'-diapophytoene desaturase: crtN (SAR2642).
(4) 4,4'-Diaponeurosporene => 4,4'-Diaponeurosporen-4-al. 4,4'-Diaponeurosporene + 2 Reduced acceptor + 2 Oxygen <=> 4,4'-Diaponeurosporen-4-al + 2 Acceptor + 3 H2O (R09727, EC 1.14.99.44). Catalysed by diapolycopene oxygenase: SAR2646.
(5) 4,4'-Diaponeurosporen-4-al => 4,4'-Diaponeurosporenic acid. 4,4'-Diaponeurosporen-4-al + Reduced acceptor + Oxygen <=> 4,4'-Diaponeurosporenic acid + Acceptor + H2O (R09728, EC 1.2.99.-). Catalysed by 4,4'-diapolycopenoate synthase / 4,4'-diaponeurosporenal dehydrogenase: SAR2013; diapolycopene oxygenase: SAR2646.
(6) 4,4'-Diaponeurosporenic acid <=> Glucosyl-4,4'-diaponeurosporenoate (R07655, EC 2.4.1.-). Catalysed by 4,4'-diaponeurosporenoate glycosyltransferase: SAR2645.
(7) Glucosyl-4,4'-diaponeurosporenoate <=> Staphyloxanthin (R07656, EC 2.3.1.-). Catalysed by glycosyl-4,4'-diaponeurosporenoate acyltransferase: SAR2647.

[Further reactions]
  4,4'-Diaponeurosporene => 4,4'-Diaponeurosporenic acid. 4,4'-Diaponeurosporene + 3 Reduced acceptor + 3 Oxygen <=> 4,4'-Diaponeurosporenic acid + 3 Acceptor + 4 H2O (R07654). Catalysed by diapolycopene oxygenase: SAR2646.
  4,4'-Diaponeurosporene => 4,4'-Diapolycopene. 4,4'-Diaponeurosporene + FAD <=> 4,4'-Diapolycopene + FADH2 (R09746, EC 1.3.8.2). Catalysed by 4,4'-diapophytoene desaturase: crtN.
  4,4'-Diapolycopene => 4,4'-Diapolycopenedial. 4,4'-Diapolycopene + 4 Reduced acceptor + 4 Oxygen <=> 4,4'-Diapolycopenedial + 4 Acceptor + 6 H2O (R09671, EC 1.14.99.44). Catalysed by diapolycopene oxygenase: SAR2646.
  4,4'-Diapolycopenedial => 4,4'-Diapolycopene-4,4'-dioate. 4,4'-Diapolycopenedial + 2 H2O + 2 Acceptor <=> 4,4'-Diapolycopene-4,4'-dioate + 2 Reduced acceptor (R11914, EC 1.2.99.10). Catalysed by 4,4'-diapolycopenoate synthase / 4,4'-diaponeurosporenal dehydrogenase: SAR2013.
